O-glycan degradation in Actinobacillus pleuropneumoniae serovar 7 str AP76
Subsystem of AGORA2 Actinobacillus pleuropneumoniae serovar 7 str AP76, a genome-scale metabolic model of Actinobacillus pleuropneumoniae serovar 7 str AP76, version 2.01. It holds 4 reactions and 1 gene.

reaction | equation | compartment | EC | gene rule | PMID
GD1b synthase | CMP-N-acetyl-beta-neuraminate(2-) + ganglioside GM1 <-> CMP + GD1b + proton | cytosol | - | APP7_RS04415 | -
GD2 synthase | N-Acetyl-D-galactosaminyl-1,4-beta-N-acetylneuraminyl-2,3-alpha-D- galactosyl-1,4-beta-D-glucosylceramide + CMP-N-acetyl-beta-neuraminate(2-) <-> CMP + GD2 + proton | cytosol | - | APP7_RS04415 | -
GQ1 synthase | CMP-N-acetyl-beta-neuraminate(2-) + GT1a <-> CMP + GQ1 + proton | cytosol | - | APP7_RS04415 | -
GT1b synthase | CMP-N-acetyl-beta-neuraminate(2-) + N-acetylneuraminosyl-D-galactosyl-N-acetyl-D-galactosaminyl-(N-acetylneuraminosyl)-D-galactosyl-D-glucosylceramide dianion <-> CMP + GT1b + proton | cytosol | - | APP7_RS04415 | -